One subsystem of model_lp7 (SystemsBioinformatics/pub-data), a genome-scale metabolic model of Lactiplantibacillus plantarum WCFS1: 5 reactions and 5 genes.

1. R00289 (UTP+D-Glucose1-phosphate<=>Diphosphate+UDP-glucose)
   D-Glucose 1-phosphate + UTP <=> Diphosphate + UDP-glucose  (C 00001)
   Genes: lp_0757
   KEGG R00289

2. R02921 (CTP+D-Ribitol5-phosphate<=>Diphosphate+CDP-ribitol)
   D-Ribitol 5-phosphate + CTP <=> CDP-ribitol + Diphosphate  (C 00001)
   Genes: lp_1816
   KEGG R02921

3. R01902 (ATP+L-Xylulose<=>ADP+L-Xylulose1-phosphate)
   L-Xylulose + ATP <=> L-Xylulose 1-phosphate + ADP  (C 00001)
   Genes: lp_3595
   KEGG R01902

4. R01525 (D-Ribitol5-phosphate+NADP+<=>D-Ribulose5-phosphate+NADPH+H+)
   D-Ribitol 5-phosphate + NADP+ <=> D-Ribulose 5-phosphate + NADPH + H+  (C 00001)
   Genes: lp_1817
   KEGG R01525

5. R01529 (D-Ribulose5-phosphate<=>D-Xylulose5-phosphate)
   D-Ribulose 5-phosphate <=> D-Xylulose 5-phosphate  (C 00001)
   Genes: lp_1621
   KEGG R01529

Subsystem: Pentose and glucuronate interconversions